Starch and sucrose metabolism in Pseudomonas aeruginosa PAO1
Subsystem of iPAE1146 (sybirg/S12_gem), a genome-scale metabolic model of Pseudomonas aeruginosa PAO1. It holds 6 reactions and 7 genes.

1. UDPglucose 6-dehydrogenase, EC 1.1.1.22
   2 NAD + H2O + UDP-glucose <=> 2 NADH + 3 H+ + UDPglucuronate  (cytoplasm)
   Genes: PA3559 or PA2022 or algD [PA3540]

2. maltose alpha-D-glucosyltransferase;, EC 5.4.99.16
   Maltose <=> TRHL  (cytoplasm)
   Genes: PA2152

3. alpha,alpha-trehalase, EC 3.2.1.28
   H2O + TRHL <=> 2 D-Glucose  (cytoplasm)
   Genes: treA [PA2416]

4. glycogen phosphorylase, EC 2.4.1.1
   Phosphate + Glycogen => Glucose-1-phosphate  (cytoplasm)
   Genes: glgP [PA2144]

5. glucose-1-phosphate adenylyltransferase, EC 2.7.7.27
   H+ + ATP + Glucose-1-phosphate <=> PPi + ADPglucose  (cytoplasm)

6. glycogen synthase (ADPGlc)
   ADPglucose => H+ + ADP + Glycogen  (cytoplasm)
   Genes: PA2165